One subsystem of PlantCoreMetabolism v2.0.0 (corihart/Thesis_code), a genome-scale metabolic model of an organism or community that the file does not name: 3 reactions.

reaction | equation | compartment | EC | gene rule | PMID
GLUTAMINESYN-RXN:Glutamate--ammonia ligase | 0.35 aATP + L-Glutamate + NH3 + 0.65 ATP -> L-Glutamine + 0.3 aPi + 0.55 H+ + 0.7 Pi + 0.5 ADP + 0.5 aADP | cytoplasm | 6.3.1.2 | - | -
GLUTAMINESYN-RXN:Glutamate--ammonia ligase | 0.1 aATP + L-Glutamate + 0.9 ATP + NH3 -> 0.9 H+ + 0.2 aADP + 0.8 ADP + L-Glutamine + Pi | mitochondrion | 6.3.1.2 | - | -
GLUTAMINESYN-RXN:Glutamate--ammonia ligase | NH3 + 0.1 aATP + L-Glutamate + 0.9 ATP -> L-Glutamine + 0.2 aADP + 0.8 ADP + 0.9 H+ + Pi | plastid | 6.3.1.2 | - | -

Subsystem: glutaminebiosynthesis